1427374.3 (emmamglass/Bacterial_Pathogens_GENRE_Database): Transport
Organism: Streptococcus agalactiae CNCTC 10/84
39 reactions.
The model file names no subsystems; reactions are grouped by the subsystem or pathway that their identifiers have in BiGG, VMH, KEGG or MetaCyc, so a group may be only a fragment of its pathway.

1. Tetrathionate Reductase
   2 H+ [extracellular] + Tetrathionate [extracellular] + mql7 [extracellular] <-> Menaquinone 7 [cytosol] + 2 H+ [cytosol] + 2 H2S2O3 [cytosol]

2. Manganese oxide reductase
   Manganese(IV) oxide [extracellular] + 2 H+ [extracellular] + mql7 [extracellular] <-> 2 H2O [cytosol] + Mn2+ [cytosol] + Menaquinone 7 [cytosol]

3. Manganese oxide reductase
   2 H+ [extracellular] + methymenaquinol 7 [extracellular] + Manganese(IV) oxide [extracellular] <-> 2 H2O [cytosol] + Mn2+ [cytosol] + methylmenaquinone 7 [cytosol]

4. manganese transport in via permease (no H+)
   Mn2+ [extracellular] <-> Mn2+ [cytosol]

5. Co(III) Reductase: S. oneidensis
   methymenaquinol 7 [extracellular] + 2 Co3+ [extracellular] <-> methylmenaquinone 7 [cytosol] + 2 H+ [cytosol] + 2 Co2+ [cytosol]

6. cobalt (Co+2) transport out via proton antiport (periplasm)
   H+ [extracellular] + Co2+ [extracellular] <-> H+ [cytosol] + Co2+ [cytosol]

7. Fe (III) Reductase (methylmenaquinone 7: 2H per 2 e-)
   2 fe3 [extracellular] + methymenaquinol 7 [extracellular] <-> 2 H+ [cytosol] + 2 Fe2+ [cytosol] + methylmenaquinone 7 [cytosol]

8. TRANS-RXN0-497.cp
   Ca2+ [extracellular] <-> Ca2+ [cytosol]

9. GTP/GDP translocase, mitochondrial (electroneutral)
   H+ [extracellular] <-> GDP [cytosol] + GTP [cytosol] + H+ [cytosol]

10. carboxymycobactin-Fe3-loading
   carboxymycobactin-T--R8-carbon--final-carbon-is-carboxyl-group [extracellular] + fe3 [extracellular] <-> iron-III--chelated-carboxymycobactin-T--R8-carbon--final-carbon-is-carboxyl-group [cytosol]

11. fructoselysine transporter via diffusion (extracellular)
   fructoselysine [extracellular] <-> fructoselysine [cytosol]

12. Fructoselysine transport via proton symport (periplasm)
   fructoselysine [extracellular] + H+ [extracellular] <-> H+ [cytosol] + fructoselysine [cytosol]

13. Trans-Rxnbwi-115525.Ce.Maizeexp.Fe+3_Fe+3
   H+ [extracellular] + fe3 [extracellular] <-> fe3 [cytosol] + H+ [cytosol]

14. Ferric Iron Updtake (Oxidizing), Plasma Membrane
   O2 [extracellular] + 4 H+ [extracellular] + 4 Fe2+ [extracellular] <-> 2 H2O [cytosol] + 4 fe3 [cytosol]

15. Transport of dethiobiotin, mitochondrial
   Dethiobiotin [extracellular] <-> Dethiobiotin [cytosol]

16. magnesium transport in/out via permease (no H+), EC 1.A.35.-.-
   Mg [extracellular] <-> Mg [cytosol]

17. potassium transport via diffusion (extracellular to periplasm), EC 1.A.1.-.-
   K+ [extracellular] <-> K+ [cytosol]

18. Cotransport of L-histidine and H+
   2 L-Histidine [extracellular] + 2 H+ [extracellular] <-> 2 H+ [cytosol] + 2 L-Histidine [cytosol]

19. Mitochondrial thiamine pyrophosphate carrier 1
   TPP [extracellular] <-> TPP [cytosol]

20. Light_rxn_1
   2 NADPH [cytosol] + O2 [cytosol] + 14 H+ [cytosol] -> 2 H2O [extracellular] + 2 NADP [cytosol] + 12 H+ [extracellular]

21. sodium independent glutamine/arginine exchange
   L-Arginine [extracellular] + L-Glutamine [extracellular] <-> L-Arginine [cytosol] + L-Glutamine [cytosol]

22. Cotransport of L-cysteine and H+
   2 H+ [extracellular] + 2 L-Cysteine [extracellular] <-> 2 H+ [cytosol] + 2 L-Cysteine [cytosol]

23. L-threonine  via sodium symport (periplasm)
   L-Threonine [extracellular] + Na+ [extracellular] <-> L-Threonine [cytosol] + Na+ [cytosol]

24. Cotransport of L-methionine and H+
   2 L-Methionine [extracellular] + 2 H+ [extracellular] <-> 2 L-Methionine [cytosol] + 2 H+ [cytosol]

25. L-tyrosine transport via diffusion (extracellular to periplasm)
   L-Tyrosine [extracellular] <-> L-Tyrosine [cytosol]

26. L-Lysine Transport Out Via Proton Antiport Reversible
   L-Lysine [extracellular] + H+ [extracellular] <-> L-Lysine [cytosol] + H+ [cytosol]

27. Trans-Rxnavi-26568.Ce
   O2 [extracellular] <-> O2 [cytosol]

28. L-Isoleucine Transport In Via Sodium Symport
   L-Isoleucine [extracellular] + Na+ [extracellular] <-> L-Isoleucine [cytosol] + Na+ [cytosol]

29. -
   L-Glutamate [extracellular] + L-Proline [extracellular] <-> L-Glutamate [cytosol] + L-Proline [cytosol]

30. Cotransport of L-serine and H+
   2 L-Serine [extracellular] + 2 H+ [extracellular] <-> 2 L-Serine [cytosol] + 2 H+ [cytosol]

31. Cotransport of L-phenylalanine and H+
   2 L-Phenylalanine [extracellular] + 2 H+ [extracellular] <-> 2 L-Phenylalanine [cytosol] + 2 H+ [cytosol]

32. Chloride/Proton Antiport
   2 Cl- [extracellular] + H+ [extracellular] <-> H+ [cytosol] + 2 Cl- [cytosol]

33. Cotransport of L-leucine and H+
   2 H+ [extracellular] + 2 L-Leucine [extracellular] <-> 2 H+ [cytosol] + 2 L-Leucine [cytosol]

34. Cotransport of L-glycine and H+
   2 Glycine [extracellular] + 2 H+ [extracellular] <-> 2 Glycine [cytosol] + 2 H+ [cytosol]

35. tryptophan uptake
   L-Tryptophan [extracellular] <-> L-Tryptophan [cytosol]

36. Aspartate:Na+ symporter
   L-Aspartate [extracellular] + Na+ [extracellular] <-> L-Aspartate [cytosol] + Na+ [cytosol]

37. Cotransport of L-alanine and H+
   2 L-Alanine [extracellular] + 2 H+ [extracellular] <-> 2 L-Alanine [cytosol] + 2 H+ [cytosol]

38. Trans-Rxnbwi-115637.Ce.Maizeexp.Asn_Asn
   H+ [extracellular] + L-Asparagine [extracellular] <-> H+ [cytosol] + L-Asparagine [cytosol]

39. L-Valine Transport In Via Sodium Symport
   L-Valine [extracellular] + Na+ [extracellular] <-> L-Valine [cytosol] + Na+ [cytosol]